One subsystem of ecModel_batch (SysBioChalmers/EnzymeConstrained_humanModels), a genome-scale metabolic model of Homo sapiens: 654 reactions and 5 genes (part 2 of 4).

reaction | equation | compartment | EC | gene rule | PMID
(reversible) (No4) | 0.0095785 prot_P33121 [extracellular] + pmet_HMR_2957_REV [endoplasmic reticulum] => AMP [endoplasmic reticulum] + PPi [endoplasmic reticulum] + stearoyl-CoA [endoplasmic reticulum] | several | - | ACSL1 | -
(reversible) (No5) | 0.0095785 prot_Q9ULC5 [extracellular] + pmet_HMR_2957_REV [endoplasmic reticulum] => AMP [endoplasmic reticulum] + PPi [endoplasmic reticulum] + stearoyl-CoA [endoplasmic reticulum] | several | - | ACSL5 | -
(No2) | 0.00023148 prot_O95573 [extracellular] + pmet_HMR_2957 [endoplasmic reticulum] => ATP [endoplasmic reticulum] + CoA [endoplasmic reticulum] + stearate [endoplasmic reticulum] | several | - | ACSL3 | -
(No3) | 0.00023148 prot_O14975 [extracellular] + pmet_HMR_2957 [endoplasmic reticulum] => ATP [endoplasmic reticulum] + CoA [endoplasmic reticulum] + stearate [endoplasmic reticulum] | several | - | SLC27A2 | -
(No4) | 0.00023148 prot_P33121 [extracellular] + pmet_HMR_2957 [endoplasmic reticulum] => ATP [endoplasmic reticulum] + CoA [endoplasmic reticulum] + stearate [endoplasmic reticulum] | several | - | ACSL1 | -
(No5) | 0.00023148 prot_Q9ULC5 [extracellular] + pmet_HMR_2957 [endoplasmic reticulum] => ATP [endoplasmic reticulum] + CoA [endoplasmic reticulum] + stearate [endoplasmic reticulum] | several | - | ACSL5 | -
(arm) | (9E)-octadecenoyl-CoA + AMP + PPi => pmet_HMR_2961 | endoplasmic reticulum | - | ACSL4 or ACSL3 or SLC27A2 or ACSL1 or ACSL5 | -
(No1) | 0.00023148 prot_O60488 [extracellular] + pmet_HMR_2961 [endoplasmic reticulum] => ATP [endoplasmic reticulum] + CoA [endoplasmic reticulum] + elaidate [endoplasmic reticulum] | several | - | ACSL4 | -
(reversible) (arm) | ATP + CoA + elaidate => pmet_HMR_2961_REV | endoplasmic reticulum | - | ACSL4 or ACSL3 or SLC27A2 or ACSL1 or ACSL5 | -
(reversible) (No1) | 0.0095785 prot_O60488 [extracellular] + pmet_HMR_2961_REV [endoplasmic reticulum] => (9E)-octadecenoyl-CoA [endoplasmic reticulum] + AMP [endoplasmic reticulum] + PPi [endoplasmic reticulum] | several | - | ACSL4 | -
(reversible) (No2) | 0.0095785 prot_O95573 [extracellular] + pmet_HMR_2961_REV [endoplasmic reticulum] => (9E)-octadecenoyl-CoA [endoplasmic reticulum] + AMP [endoplasmic reticulum] + PPi [endoplasmic reticulum] | several | - | ACSL3 | -
(reversible) (No3) | 0.0095785 prot_O14975 [extracellular] + pmet_HMR_2961_REV [endoplasmic reticulum] => (9E)-octadecenoyl-CoA [endoplasmic reticulum] + AMP [endoplasmic reticulum] + PPi [endoplasmic reticulum] | several | - | SLC27A2 | -
(reversible) (No4) | 0.0095785 prot_P33121 [extracellular] + pmet_HMR_2961_REV [endoplasmic reticulum] => (9E)-octadecenoyl-CoA [endoplasmic reticulum] + AMP [endoplasmic reticulum] + PPi [endoplasmic reticulum] | several | - | ACSL1 | -
(reversible) (No5) | 0.0095785 prot_Q9ULC5 [extracellular] + pmet_HMR_2961_REV [endoplasmic reticulum] => (9E)-octadecenoyl-CoA [endoplasmic reticulum] + AMP [endoplasmic reticulum] + PPi [endoplasmic reticulum] | several | - | ACSL5 | -
(No2) | 0.00023148 prot_O95573 [extracellular] + pmet_HMR_2961 [endoplasmic reticulum] => ATP [endoplasmic reticulum] + CoA [endoplasmic reticulum] + elaidate [endoplasmic reticulum] | several | - | ACSL3 | -
(No3) | 0.00023148 prot_O14975 [extracellular] + pmet_HMR_2961 [endoplasmic reticulum] => ATP [endoplasmic reticulum] + CoA [endoplasmic reticulum] + elaidate [endoplasmic reticulum] | several | - | SLC27A2 | -
(No4) | 0.00023148 prot_P33121 [extracellular] + pmet_HMR_2961 [endoplasmic reticulum] => ATP [endoplasmic reticulum] + CoA [endoplasmic reticulum] + elaidate [endoplasmic reticulum] | several | - | ACSL1 | -
(No5) | 0.00023148 prot_Q9ULC5 [extracellular] + pmet_HMR_2961 [endoplasmic reticulum] => ATP [endoplasmic reticulum] + CoA [endoplasmic reticulum] + elaidate [endoplasmic reticulum] | several | - | ACSL5 | -
(arm) | (13Z)-octadecenoic acid + ATP + CoA => pmet_HMR_2962 | endoplasmic reticulum | - | ACSL4 or ACSL3 or SLC27A2 or ACSL1 or ACSL5 | -
(No1) | 0.0095785 prot_O60488 [extracellular] + pmet_HMR_2962 [endoplasmic reticulum] => (13Z)-octadecenoyl-CoA [endoplasmic reticulum] + AMP [endoplasmic reticulum] + PPi [endoplasmic reticulum] | several | - | ACSL4 | -
(reversible) (arm) | (13Z)-octadecenoyl-CoA + AMP + PPi => pmet_HMR_2962_REV | endoplasmic reticulum | - | ACSL4 or ACSL3 or SLC27A2 or ACSL1 or ACSL5 | -
(reversible) (No1) | 0.00023148 prot_O60488 [extracellular] + pmet_HMR_2962_REV [endoplasmic reticulum] => (13Z)-octadecenoic acid [endoplasmic reticulum] + ATP [endoplasmic reticulum] + CoA [endoplasmic reticulum] | several | - | ACSL4 | -
(reversible) (No2) | 0.00023148 prot_O95573 [extracellular] + pmet_HMR_2962_REV [endoplasmic reticulum] => (13Z)-octadecenoic acid [endoplasmic reticulum] + ATP [endoplasmic reticulum] + CoA [endoplasmic reticulum] | several | - | ACSL3 | -
(reversible) (No3) | 0.00023148 prot_O14975 [extracellular] + pmet_HMR_2962_REV [endoplasmic reticulum] => (13Z)-octadecenoic acid [endoplasmic reticulum] + ATP [endoplasmic reticulum] + CoA [endoplasmic reticulum] | several | - | SLC27A2 | -
(reversible) (No4) | 0.00023148 prot_P33121 [extracellular] + pmet_HMR_2962_REV [endoplasmic reticulum] => (13Z)-octadecenoic acid [endoplasmic reticulum] + ATP [endoplasmic reticulum] + CoA [endoplasmic reticulum] | several | - | ACSL1 | -
(reversible) (No5) | 0.00023148 prot_Q9ULC5 [extracellular] + pmet_HMR_2962_REV [endoplasmic reticulum] => (13Z)-octadecenoic acid [endoplasmic reticulum] + ATP [endoplasmic reticulum] + CoA [endoplasmic reticulum] | several | - | ACSL5 | -
(No2) | 0.0095785 prot_O95573 [extracellular] + pmet_HMR_2962 [endoplasmic reticulum] => (13Z)-octadecenoyl-CoA [endoplasmic reticulum] + AMP [endoplasmic reticulum] + PPi [endoplasmic reticulum] | several | - | ACSL3 | -
(No3) | 0.0095785 prot_O14975 [extracellular] + pmet_HMR_2962 [endoplasmic reticulum] => (13Z)-octadecenoyl-CoA [endoplasmic reticulum] + AMP [endoplasmic reticulum] + PPi [endoplasmic reticulum] | several | - | SLC27A2 | -
(No4) | 0.0095785 prot_P33121 [extracellular] + pmet_HMR_2962 [endoplasmic reticulum] => (13Z)-octadecenoyl-CoA [endoplasmic reticulum] + AMP [endoplasmic reticulum] + PPi [endoplasmic reticulum] | several | - | ACSL1 | -
(No5) | 0.0095785 prot_Q9ULC5 [extracellular] + pmet_HMR_2962 [endoplasmic reticulum] => (13Z)-octadecenoyl-CoA [endoplasmic reticulum] + AMP [endoplasmic reticulum] + PPi [endoplasmic reticulum] | several | - | ACSL5 | -
(arm) | AMP + cis-vaccenoyl-CoA + PPi => pmet_HMR_2963 | endoplasmic reticulum | - | ACSL4 or ACSL3 or SLC27A2 or ACSL1 or ACSL5 | -
(No1) | 0.00023148 prot_O60488 [extracellular] + pmet_HMR_2963 [endoplasmic reticulum] => ATP [endoplasmic reticulum] + cis-vaccenic acid [endoplasmic reticulum] + CoA [endoplasmic reticulum] | several | - | ACSL4 | -
(reversible) (arm) | ATP + cis-vaccenic acid + CoA => pmet_HMR_2963_REV | endoplasmic reticulum | - | ACSL4 or ACSL3 or SLC27A2 or ACSL1 or ACSL5 | -
(reversible) (No1) | 0.0095785 prot_O60488 [extracellular] + pmet_HMR_2963_REV [endoplasmic reticulum] => AMP [endoplasmic reticulum] + cis-vaccenoyl-CoA [endoplasmic reticulum] + PPi [endoplasmic reticulum] | several | - | ACSL4 | -
(reversible) (No2) | 0.0095785 prot_O95573 [extracellular] + pmet_HMR_2963_REV [endoplasmic reticulum] => AMP [endoplasmic reticulum] + cis-vaccenoyl-CoA [endoplasmic reticulum] + PPi [endoplasmic reticulum] | several | - | ACSL3 | -
(reversible) (No3) | 0.0095785 prot_O14975 [extracellular] + pmet_HMR_2963_REV [endoplasmic reticulum] => AMP [endoplasmic reticulum] + cis-vaccenoyl-CoA [endoplasmic reticulum] + PPi [endoplasmic reticulum] | several | - | SLC27A2 | -
(reversible) (No4) | 0.0095785 prot_P33121 [extracellular] + pmet_HMR_2963_REV [endoplasmic reticulum] => AMP [endoplasmic reticulum] + cis-vaccenoyl-CoA [endoplasmic reticulum] + PPi [endoplasmic reticulum] | several | - | ACSL1 | -
(reversible) (No5) | 0.0095785 prot_Q9ULC5 [extracellular] + pmet_HMR_2963_REV [endoplasmic reticulum] => AMP [endoplasmic reticulum] + cis-vaccenoyl-CoA [endoplasmic reticulum] + PPi [endoplasmic reticulum] | several | - | ACSL5 | -
(No2) | 0.00023148 prot_O95573 [extracellular] + pmet_HMR_2963 [endoplasmic reticulum] => ATP [endoplasmic reticulum] + cis-vaccenic acid [endoplasmic reticulum] + CoA [endoplasmic reticulum] | several | - | ACSL3 | -
(No3) | 0.00023148 prot_O14975 [extracellular] + pmet_HMR_2963 [endoplasmic reticulum] => ATP [endoplasmic reticulum] + cis-vaccenic acid [endoplasmic reticulum] + CoA [endoplasmic reticulum] | several | - | SLC27A2 | -
(No4) | 0.00023148 prot_P33121 [extracellular] + pmet_HMR_2963 [endoplasmic reticulum] => ATP [endoplasmic reticulum] + cis-vaccenic acid [endoplasmic reticulum] + CoA [endoplasmic reticulum] | several | - | ACSL1 | -
(No5) | 0.00023148 prot_Q9ULC5 [extracellular] + pmet_HMR_2963 [endoplasmic reticulum] => ATP [endoplasmic reticulum] + cis-vaccenic acid [endoplasmic reticulum] + CoA [endoplasmic reticulum] | several | - | ACSL5 | -
(arm) | (6Z,9Z)-octadecadienoic acid + ATP + CoA => pmet_HMR_2964 | endoplasmic reticulum | - | ACSL4 or ACSL3 or SLC27A2 or ACSL1 or ACSL5 | -
(No1) | 0.0095785 prot_O60488 [extracellular] + pmet_HMR_2964 [endoplasmic reticulum] => (6Z,9Z)-octadecadienoyl-CoA [endoplasmic reticulum] + AMP [endoplasmic reticulum] + PPi [endoplasmic reticulum] | several | - | ACSL4 | -
(reversible) (arm) | (6Z,9Z)-octadecadienoyl-CoA + AMP + PPi => pmet_HMR_2964_REV | endoplasmic reticulum | - | ACSL4 or ACSL3 or SLC27A2 or ACSL1 or ACSL5 | -
(reversible) (No1) | 0.00023148 prot_O60488 [extracellular] + pmet_HMR_2964_REV [endoplasmic reticulum] => (6Z,9Z)-octadecadienoic acid [endoplasmic reticulum] + ATP [endoplasmic reticulum] + CoA [endoplasmic reticulum] | several | - | ACSL4 | -
(reversible) (No2) | 0.00023148 prot_O95573 [extracellular] + pmet_HMR_2964_REV [endoplasmic reticulum] => (6Z,9Z)-octadecadienoic acid [endoplasmic reticulum] + ATP [endoplasmic reticulum] + CoA [endoplasmic reticulum] | several | - | ACSL3 | -
(reversible) (No3) | 0.00023148 prot_O14975 [extracellular] + pmet_HMR_2964_REV [endoplasmic reticulum] => (6Z,9Z)-octadecadienoic acid [endoplasmic reticulum] + ATP [endoplasmic reticulum] + CoA [endoplasmic reticulum] | several | - | SLC27A2 | -
(reversible) (No4) | 0.00023148 prot_P33121 [extracellular] + pmet_HMR_2964_REV [endoplasmic reticulum] => (6Z,9Z)-octadecadienoic acid [endoplasmic reticulum] + ATP [endoplasmic reticulum] + CoA [endoplasmic reticulum] | several | - | ACSL1 | -
(reversible) (No5) | 0.00023148 prot_Q9ULC5 [extracellular] + pmet_HMR_2964_REV [endoplasmic reticulum] => (6Z,9Z)-octadecadienoic acid [endoplasmic reticulum] + ATP [endoplasmic reticulum] + CoA [endoplasmic reticulum] | several | - | ACSL5 | -
(No2) | 0.0095785 prot_O95573 [extracellular] + pmet_HMR_2964 [endoplasmic reticulum] => (6Z,9Z)-octadecadienoyl-CoA [endoplasmic reticulum] + AMP [endoplasmic reticulum] + PPi [endoplasmic reticulum] | several | - | ACSL3 | -
(No3) | 0.0095785 prot_O14975 [extracellular] + pmet_HMR_2964 [endoplasmic reticulum] => (6Z,9Z)-octadecadienoyl-CoA [endoplasmic reticulum] + AMP [endoplasmic reticulum] + PPi [endoplasmic reticulum] | several | - | SLC27A2 | -
(No4) | 0.0095785 prot_P33121 [extracellular] + pmet_HMR_2964 [endoplasmic reticulum] => (6Z,9Z)-octadecadienoyl-CoA [endoplasmic reticulum] + AMP [endoplasmic reticulum] + PPi [endoplasmic reticulum] | several | - | ACSL1 | -
(No5) | 0.0095785 prot_Q9ULC5 [extracellular] + pmet_HMR_2964 [endoplasmic reticulum] => (6Z,9Z)-octadecadienoyl-CoA [endoplasmic reticulum] + AMP [endoplasmic reticulum] + PPi [endoplasmic reticulum] | several | - | ACSL5 | -
(arm) | AMP + nonadecanoyl-CoA + PPi => pmet_HMR_2965 | endoplasmic reticulum | - | ACSL4 or ACSL3 or SLC27A2 or ACSL1 or ACSL5 | -
(No1) | 0.00023148 prot_O60488 [extracellular] + pmet_HMR_2965 [endoplasmic reticulum] => ATP [endoplasmic reticulum] + CoA [endoplasmic reticulum] + nonadecylic acid [endoplasmic reticulum] | several | - | ACSL4 | -
(reversible) (arm) | ATP + CoA + nonadecylic acid => pmet_HMR_2965_REV | endoplasmic reticulum | - | ACSL4 or ACSL3 or SLC27A2 or ACSL1 or ACSL5 | -
(reversible) (No1) | 0.0095785 prot_O60488 [extracellular] + pmet_HMR_2965_REV [endoplasmic reticulum] => AMP [endoplasmic reticulum] + nonadecanoyl-CoA [endoplasmic reticulum] + PPi [endoplasmic reticulum] | several | - | ACSL4 | -
(reversible) (No2) | 0.0095785 prot_O95573 [extracellular] + pmet_HMR_2965_REV [endoplasmic reticulum] => AMP [endoplasmic reticulum] + nonadecanoyl-CoA [endoplasmic reticulum] + PPi [endoplasmic reticulum] | several | - | ACSL3 | -
(reversible) (No3) | 0.0095785 prot_O14975 [extracellular] + pmet_HMR_2965_REV [endoplasmic reticulum] => AMP [endoplasmic reticulum] + nonadecanoyl-CoA [endoplasmic reticulum] + PPi [endoplasmic reticulum] | several | - | SLC27A2 | -
(reversible) (No4) | 0.0095785 prot_P33121 [extracellular] + pmet_HMR_2965_REV [endoplasmic reticulum] => AMP [endoplasmic reticulum] + nonadecanoyl-CoA [endoplasmic reticulum] + PPi [endoplasmic reticulum] | several | - | ACSL1 | -
(reversible) (No5) | 0.0095785 prot_Q9ULC5 [extracellular] + pmet_HMR_2965_REV [endoplasmic reticulum] => AMP [endoplasmic reticulum] + nonadecanoyl-CoA [endoplasmic reticulum] + PPi [endoplasmic reticulum] | several | - | ACSL5 | -
(No2) | 0.00023148 prot_O95573 [extracellular] + pmet_HMR_2965 [endoplasmic reticulum] => ATP [endoplasmic reticulum] + CoA [endoplasmic reticulum] + nonadecylic acid [endoplasmic reticulum] | several | - | ACSL3 | -
(No3) | 0.00023148 prot_O14975 [extracellular] + pmet_HMR_2965 [endoplasmic reticulum] => ATP [endoplasmic reticulum] + CoA [endoplasmic reticulum] + nonadecylic acid [endoplasmic reticulum] | several | - | SLC27A2 | -
(No4) | 0.00023148 prot_P33121 [extracellular] + pmet_HMR_2965 [endoplasmic reticulum] => ATP [endoplasmic reticulum] + CoA [endoplasmic reticulum] + nonadecylic acid [endoplasmic reticulum] | several | - | ACSL1 | -
(No5) | 0.00023148 prot_Q9ULC5 [extracellular] + pmet_HMR_2965 [endoplasmic reticulum] => ATP [endoplasmic reticulum] + CoA [endoplasmic reticulum] + nonadecylic acid [endoplasmic reticulum] | several | - | ACSL5 | -
(arm) | AMP + eicosanoyl-CoA + PPi => pmet_HMR_2966 | endoplasmic reticulum | - | ACSL4 or ACSL3 or SLC27A2 or ACSL1 or ACSL5 | -
(No1) | 0.00023148 prot_O60488 [extracellular] + pmet_HMR_2966 [endoplasmic reticulum] => ATP [endoplasmic reticulum] + CoA [endoplasmic reticulum] + eicosanoate [endoplasmic reticulum] | several | - | ACSL4 | -
(reversible) (arm) | ATP + CoA + eicosanoate => pmet_HMR_2966_REV | endoplasmic reticulum | - | ACSL4 or ACSL3 or SLC27A2 or ACSL1 or ACSL5 | -
(reversible) (No1) | 0.0095785 prot_O60488 [extracellular] + pmet_HMR_2966_REV [endoplasmic reticulum] => AMP [endoplasmic reticulum] + eicosanoyl-CoA [endoplasmic reticulum] + PPi [endoplasmic reticulum] | several | - | ACSL4 | -
(reversible) (No2) | 0.0095785 prot_O95573 [extracellular] + pmet_HMR_2966_REV [endoplasmic reticulum] => AMP [endoplasmic reticulum] + eicosanoyl-CoA [endoplasmic reticulum] + PPi [endoplasmic reticulum] | several | - | ACSL3 | -
(reversible) (No3) | 0.0095785 prot_O14975 [extracellular] + pmet_HMR_2966_REV [endoplasmic reticulum] => AMP [endoplasmic reticulum] + eicosanoyl-CoA [endoplasmic reticulum] + PPi [endoplasmic reticulum] | several | - | SLC27A2 | -
(reversible) (No4) | 0.0095785 prot_P33121 [extracellular] + pmet_HMR_2966_REV [endoplasmic reticulum] => AMP [endoplasmic reticulum] + eicosanoyl-CoA [endoplasmic reticulum] + PPi [endoplasmic reticulum] | several | - | ACSL1 | -
(reversible) (No5) | 0.0095785 prot_Q9ULC5 [extracellular] + pmet_HMR_2966_REV [endoplasmic reticulum] => AMP [endoplasmic reticulum] + eicosanoyl-CoA [endoplasmic reticulum] + PPi [endoplasmic reticulum] | several | - | ACSL5 | -
(No2) | 0.00023148 prot_O95573 [extracellular] + pmet_HMR_2966 [endoplasmic reticulum] => ATP [endoplasmic reticulum] + CoA [endoplasmic reticulum] + eicosanoate [endoplasmic reticulum] | several | - | ACSL3 | -
(No3) | 0.00023148 prot_O14975 [extracellular] + pmet_HMR_2966 [endoplasmic reticulum] => ATP [endoplasmic reticulum] + CoA [endoplasmic reticulum] + eicosanoate [endoplasmic reticulum] | several | - | SLC27A2 | -
(No4) | 0.00023148 prot_P33121 [extracellular] + pmet_HMR_2966 [endoplasmic reticulum] => ATP [endoplasmic reticulum] + CoA [endoplasmic reticulum] + eicosanoate [endoplasmic reticulum] | several | - | ACSL1 | -
(No5) | 0.00023148 prot_Q9ULC5 [extracellular] + pmet_HMR_2966 [endoplasmic reticulum] => ATP [endoplasmic reticulum] + CoA [endoplasmic reticulum] + eicosanoate [endoplasmic reticulum] | several | - | ACSL5 | -
(arm) | (11Z)-eicosenoyl-CoA + AMP + PPi => pmet_HMR_2967 | endoplasmic reticulum | - | ACSL4 or ACSL3 or SLC27A2 or ACSL1 or ACSL5 | -
(No1) | 0.00023148 prot_O60488 [extracellular] + pmet_HMR_2967 [endoplasmic reticulum] => ATP [endoplasmic reticulum] + cis-gondoic acid [endoplasmic reticulum] + CoA [endoplasmic reticulum] | several | - | ACSL4 | -
(reversible) (arm) | ATP + cis-gondoic acid + CoA => pmet_HMR_2967_REV | endoplasmic reticulum | - | ACSL4 or ACSL3 or SLC27A2 or ACSL1 or ACSL5 | -
(reversible) (No1) | 0.0095785 prot_O60488 [extracellular] + pmet_HMR_2967_REV [endoplasmic reticulum] => (11Z)-eicosenoyl-CoA [endoplasmic reticulum] + AMP [endoplasmic reticulum] + PPi [endoplasmic reticulum] | several | - | ACSL4 | -
(reversible) (No2) | 0.0095785 prot_O95573 [extracellular] + pmet_HMR_2967_REV [endoplasmic reticulum] => (11Z)-eicosenoyl-CoA [endoplasmic reticulum] + AMP [endoplasmic reticulum] + PPi [endoplasmic reticulum] | several | - | ACSL3 | -
(reversible) (No3) | 0.0095785 prot_O14975 [extracellular] + pmet_HMR_2967_REV [endoplasmic reticulum] => (11Z)-eicosenoyl-CoA [endoplasmic reticulum] + AMP [endoplasmic reticulum] + PPi [endoplasmic reticulum] | several | - | SLC27A2 | -
(reversible) (No4) | 0.0095785 prot_P33121 [extracellular] + pmet_HMR_2967_REV [endoplasmic reticulum] => (11Z)-eicosenoyl-CoA [endoplasmic reticulum] + AMP [endoplasmic reticulum] + PPi [endoplasmic reticulum] | several | - | ACSL1 | -
(reversible) (No5) | 0.0095785 prot_Q9ULC5 [extracellular] + pmet_HMR_2967_REV [endoplasmic reticulum] => (11Z)-eicosenoyl-CoA [endoplasmic reticulum] + AMP [endoplasmic reticulum] + PPi [endoplasmic reticulum] | several | - | ACSL5 | -
(No2) | 0.00023148 prot_O95573 [extracellular] + pmet_HMR_2967 [endoplasmic reticulum] => ATP [endoplasmic reticulum] + cis-gondoic acid [endoplasmic reticulum] + CoA [endoplasmic reticulum] | several | - | ACSL3 | -
(No3) | 0.00023148 prot_O14975 [extracellular] + pmet_HMR_2967 [endoplasmic reticulum] => ATP [endoplasmic reticulum] + cis-gondoic acid [endoplasmic reticulum] + CoA [endoplasmic reticulum] | several | - | SLC27A2 | -
(No4) | 0.00023148 prot_P33121 [extracellular] + pmet_HMR_2967 [endoplasmic reticulum] => ATP [endoplasmic reticulum] + cis-gondoic acid [endoplasmic reticulum] + CoA [endoplasmic reticulum] | several | - | ACSL1 | -
(No5) | 0.00023148 prot_Q9ULC5 [extracellular] + pmet_HMR_2967 [endoplasmic reticulum] => ATP [endoplasmic reticulum] + cis-gondoic acid [endoplasmic reticulum] + CoA [endoplasmic reticulum] | several | - | ACSL5 | -
(arm) | (13Z)-eicosenoic acid + ATP + CoA => pmet_HMR_2968 | endoplasmic reticulum | - | ACSL4 or ACSL3 or SLC27A2 or ACSL1 or ACSL5 | -
(No1) | 0.0095785 prot_O60488 [extracellular] + pmet_HMR_2968 [endoplasmic reticulum] => (13Z)-eicosenoyl-CoA [endoplasmic reticulum] + AMP [endoplasmic reticulum] + PPi [endoplasmic reticulum] | several | - | ACSL4 | -
(reversible) (arm) | (13Z)-eicosenoyl-CoA + AMP + PPi => pmet_HMR_2968_REV | endoplasmic reticulum | - | ACSL4 or ACSL3 or SLC27A2 or ACSL1 or ACSL5 | -
(reversible) (No1) | 0.00023148 prot_O60488 [extracellular] + pmet_HMR_2968_REV [endoplasmic reticulum] => (13Z)-eicosenoic acid [endoplasmic reticulum] + ATP [endoplasmic reticulum] + CoA [endoplasmic reticulum] | several | - | ACSL4 | -
(reversible) (No2) | 0.00023148 prot_O95573 [extracellular] + pmet_HMR_2968_REV [endoplasmic reticulum] => (13Z)-eicosenoic acid [endoplasmic reticulum] + ATP [endoplasmic reticulum] + CoA [endoplasmic reticulum] | several | - | ACSL3 | -
(reversible) (No3) | 0.00023148 prot_O14975 [extracellular] + pmet_HMR_2968_REV [endoplasmic reticulum] => (13Z)-eicosenoic acid [endoplasmic reticulum] + ATP [endoplasmic reticulum] + CoA [endoplasmic reticulum] | several | - | SLC27A2 | -
(reversible) (No4) | 0.00023148 prot_P33121 [extracellular] + pmet_HMR_2968_REV [endoplasmic reticulum] => (13Z)-eicosenoic acid [endoplasmic reticulum] + ATP [endoplasmic reticulum] + CoA [endoplasmic reticulum] | several | - | ACSL1 | -
(reversible) (No5) | 0.00023148 prot_Q9ULC5 [extracellular] + pmet_HMR_2968_REV [endoplasmic reticulum] => (13Z)-eicosenoic acid [endoplasmic reticulum] + ATP [endoplasmic reticulum] + CoA [endoplasmic reticulum] | several | - | ACSL5 | -
(No2) | 0.0095785 prot_O95573 [extracellular] + pmet_HMR_2968 [endoplasmic reticulum] => (13Z)-eicosenoyl-CoA [endoplasmic reticulum] + AMP [endoplasmic reticulum] + PPi [endoplasmic reticulum] | several | - | ACSL3 | -
(No3) | 0.0095785 prot_O14975 [extracellular] + pmet_HMR_2968 [endoplasmic reticulum] => (13Z)-eicosenoyl-CoA [endoplasmic reticulum] + AMP [endoplasmic reticulum] + PPi [endoplasmic reticulum] | several | - | SLC27A2 | -
(No4) | 0.0095785 prot_P33121 [extracellular] + pmet_HMR_2968 [endoplasmic reticulum] => (13Z)-eicosenoyl-CoA [endoplasmic reticulum] + AMP [endoplasmic reticulum] + PPi [endoplasmic reticulum] | several | - | ACSL1 | -
(No5) | 0.0095785 prot_Q9ULC5 [extracellular] + pmet_HMR_2968 [endoplasmic reticulum] => (13Z)-eicosenoyl-CoA [endoplasmic reticulum] + AMP [endoplasmic reticulum] + PPi [endoplasmic reticulum] | several | - | ACSL5 | -
(arm) | 9-eicosenoic acid + ATP + CoA => pmet_HMR_2969 | endoplasmic reticulum | - | ACSL4 or ACSL3 or SLC27A2 or ACSL1 or ACSL5 | -
(No1) | 0.0095785 prot_O60488 [extracellular] + pmet_HMR_2969 [endoplasmic reticulum] => 9-eicosenoyl-CoA [endoplasmic reticulum] + AMP [endoplasmic reticulum] + PPi [endoplasmic reticulum] | several | - | ACSL4 | -
(reversible) (arm) | 9-eicosenoyl-CoA + AMP + PPi => pmet_HMR_2969_REV | endoplasmic reticulum | - | ACSL4 or ACSL3 or SLC27A2 or ACSL1 or ACSL5 | -
(reversible) (No1) | 0.00023148 prot_O60488 [extracellular] + pmet_HMR_2969_REV [endoplasmic reticulum] => 9-eicosenoic acid [endoplasmic reticulum] + ATP [endoplasmic reticulum] + CoA [endoplasmic reticulum] | several | - | ACSL4 | -
(reversible) (No2) | 0.00023148 prot_O95573 [extracellular] + pmet_HMR_2969_REV [endoplasmic reticulum] => 9-eicosenoic acid [endoplasmic reticulum] + ATP [endoplasmic reticulum] + CoA [endoplasmic reticulum] | several | - | ACSL3 | -
(reversible) (No3) | 0.00023148 prot_O14975 [extracellular] + pmet_HMR_2969_REV [endoplasmic reticulum] => 9-eicosenoic acid [endoplasmic reticulum] + ATP [endoplasmic reticulum] + CoA [endoplasmic reticulum] | several | - | SLC27A2 | -
(reversible) (No4) | 0.00023148 prot_P33121 [extracellular] + pmet_HMR_2969_REV [endoplasmic reticulum] => 9-eicosenoic acid [endoplasmic reticulum] + ATP [endoplasmic reticulum] + CoA [endoplasmic reticulum] | several | - | ACSL1 | -
(reversible) (No5) | 0.00023148 prot_Q9ULC5 [extracellular] + pmet_HMR_2969_REV [endoplasmic reticulum] => 9-eicosenoic acid [endoplasmic reticulum] + ATP [endoplasmic reticulum] + CoA [endoplasmic reticulum] | several | - | ACSL5 | -
(No2) | 0.0095785 prot_O95573 [extracellular] + pmet_HMR_2969 [endoplasmic reticulum] => 9-eicosenoyl-CoA [endoplasmic reticulum] + AMP [endoplasmic reticulum] + PPi [endoplasmic reticulum] | several | - | ACSL3 | -
(No3) | 0.0095785 prot_O14975 [extracellular] + pmet_HMR_2969 [endoplasmic reticulum] => 9-eicosenoyl-CoA [endoplasmic reticulum] + AMP [endoplasmic reticulum] + PPi [endoplasmic reticulum] | several | - | SLC27A2 | -
(No4) | 0.0095785 prot_P33121 [extracellular] + pmet_HMR_2969 [endoplasmic reticulum] => 9-eicosenoyl-CoA [endoplasmic reticulum] + AMP [endoplasmic reticulum] + PPi [endoplasmic reticulum] | several | - | ACSL1 | -
(No5) | 0.0095785 prot_Q9ULC5 [extracellular] + pmet_HMR_2969 [endoplasmic reticulum] => 9-eicosenoyl-CoA [endoplasmic reticulum] + AMP [endoplasmic reticulum] + PPi [endoplasmic reticulum] | several | - | ACSL5 | -
(arm) | (8Z,11Z)-eicosadienoyl-CoA + AMP + PPi => pmet_HMR_2970 | endoplasmic reticulum | - | ACSL4 or ACSL3 or SLC27A2 or ACSL1 or ACSL5 | -
(No1) | 0.00023148 prot_O60488 [extracellular] + pmet_HMR_2970 [endoplasmic reticulum] => 8,11-eicosadienoic acid [endoplasmic reticulum] + ATP [endoplasmic reticulum] + CoA [endoplasmic reticulum] | several | - | ACSL4 | -
(reversible) (arm) | 8,11-eicosadienoic acid + ATP + CoA => pmet_HMR_2970_REV | endoplasmic reticulum | - | ACSL4 or ACSL3 or SLC27A2 or ACSL1 or ACSL5 | -
(reversible) (No1) | 0.0095785 prot_O60488 [extracellular] + pmet_HMR_2970_REV [endoplasmic reticulum] => (8Z,11Z)-eicosadienoyl-CoA [endoplasmic reticulum] + AMP [endoplasmic reticulum] + PPi [endoplasmic reticulum] | several | - | ACSL4 | -
(reversible) (No2) | 0.0095785 prot_O95573 [extracellular] + pmet_HMR_2970_REV [endoplasmic reticulum] => (8Z,11Z)-eicosadienoyl-CoA [endoplasmic reticulum] + AMP [endoplasmic reticulum] + PPi [endoplasmic reticulum] | several | - | ACSL3 | -
(reversible) (No3) | 0.0095785 prot_O14975 [extracellular] + pmet_HMR_2970_REV [endoplasmic reticulum] => (8Z,11Z)-eicosadienoyl-CoA [endoplasmic reticulum] + AMP [endoplasmic reticulum] + PPi [endoplasmic reticulum] | several | - | SLC27A2 | -
(reversible) (No4) | 0.0095785 prot_P33121 [extracellular] + pmet_HMR_2970_REV [endoplasmic reticulum] => (8Z,11Z)-eicosadienoyl-CoA [endoplasmic reticulum] + AMP [endoplasmic reticulum] + PPi [endoplasmic reticulum] | several | - | ACSL1 | -
(reversible) (No5) | 0.0095785 prot_Q9ULC5 [extracellular] + pmet_HMR_2970_REV [endoplasmic reticulum] => (8Z,11Z)-eicosadienoyl-CoA [endoplasmic reticulum] + AMP [endoplasmic reticulum] + PPi [endoplasmic reticulum] | several | - | ACSL5 | -
(No2) | 0.00023148 prot_O95573 [extracellular] + pmet_HMR_2970 [endoplasmic reticulum] => 8,11-eicosadienoic acid [endoplasmic reticulum] + ATP [endoplasmic reticulum] + CoA [endoplasmic reticulum] | several | - | ACSL3 | -
(No3) | 0.00023148 prot_O14975 [extracellular] + pmet_HMR_2970 [endoplasmic reticulum] => 8,11-eicosadienoic acid [endoplasmic reticulum] + ATP [endoplasmic reticulum] + CoA [endoplasmic reticulum] | several | - | SLC27A2 | -
(No4) | 0.00023148 prot_P33121 [extracellular] + pmet_HMR_2970 [endoplasmic reticulum] => 8,11-eicosadienoic acid [endoplasmic reticulum] + ATP [endoplasmic reticulum] + CoA [endoplasmic reticulum] | several | - | ACSL1 | -
(No5) | 0.00023148 prot_Q9ULC5 [extracellular] + pmet_HMR_2970 [endoplasmic reticulum] => 8,11-eicosadienoic acid [endoplasmic reticulum] + ATP [endoplasmic reticulum] + CoA [endoplasmic reticulum] | several | - | ACSL5 | -
(arm) | (5Z,8Z,11Z)-eicosatrienoyl-CoA + AMP + H+ + PPi => pmet_HMR_2971 | endoplasmic reticulum | - | ACSL4 or ACSL3 or SLC27A2 or ACSL1 or ACSL5 | -
(No1) | 0.00023148 prot_O60488 [extracellular] + pmet_HMR_2971 [endoplasmic reticulum] => ATP [endoplasmic reticulum] + CoA [endoplasmic reticulum] + mead acid [endoplasmic reticulum] | several | - | ACSL4 | -
(reversible) (arm) | ATP + CoA + mead acid => pmet_HMR_2971_REV | endoplasmic reticulum | - | ACSL4 or ACSL3 or SLC27A2 or ACSL1 or ACSL5 | -
(reversible) (No1) | 0.0095785 prot_O60488 [extracellular] + pmet_HMR_2971_REV [endoplasmic reticulum] => (5Z,8Z,11Z)-eicosatrienoyl-CoA [endoplasmic reticulum] + AMP [endoplasmic reticulum] + H+ [endoplasmic reticulum] + PPi [endoplasmic reticulum] | several | - | ACSL4 | -
(reversible) (No2) | 0.0095785 prot_O95573 [extracellular] + pmet_HMR_2971_REV [endoplasmic reticulum] => (5Z,8Z,11Z)-eicosatrienoyl-CoA [endoplasmic reticulum] + AMP [endoplasmic reticulum] + H+ [endoplasmic reticulum] + PPi [endoplasmic reticulum] | several | - | ACSL3 | -
(reversible) (No3) | 0.0095785 prot_O14975 [extracellular] + pmet_HMR_2971_REV [endoplasmic reticulum] => (5Z,8Z,11Z)-eicosatrienoyl-CoA [endoplasmic reticulum] + AMP [endoplasmic reticulum] + H+ [endoplasmic reticulum] + PPi [endoplasmic reticulum] | several | - | SLC27A2 | -
(reversible) (No4) | 0.0095785 prot_P33121 [extracellular] + pmet_HMR_2971_REV [endoplasmic reticulum] => (5Z,8Z,11Z)-eicosatrienoyl-CoA [endoplasmic reticulum] + AMP [endoplasmic reticulum] + H+ [endoplasmic reticulum] + PPi [endoplasmic reticulum] | several | - | ACSL1 | -
(reversible) (No5) | 0.0095785 prot_Q9ULC5 [extracellular] + pmet_HMR_2971_REV [endoplasmic reticulum] => (5Z,8Z,11Z)-eicosatrienoyl-CoA [endoplasmic reticulum] + AMP [endoplasmic reticulum] + H+ [endoplasmic reticulum] + PPi [endoplasmic reticulum] | several | - | ACSL5 | -
(No2) | 0.00023148 prot_O95573 [extracellular] + pmet_HMR_2971 [endoplasmic reticulum] => ATP [endoplasmic reticulum] + CoA [endoplasmic reticulum] + mead acid [endoplasmic reticulum] | several | - | ACSL3 | -
(No3) | 0.00023148 prot_O14975 [extracellular] + pmet_HMR_2971 [endoplasmic reticulum] => ATP [endoplasmic reticulum] + CoA [endoplasmic reticulum] + mead acid [endoplasmic reticulum] | several | - | SLC27A2 | -
(No4) | 0.00023148 prot_P33121 [extracellular] + pmet_HMR_2971 [endoplasmic reticulum] => ATP [endoplasmic reticulum] + CoA [endoplasmic reticulum] + mead acid [endoplasmic reticulum] | several | - | ACSL1 | -
(No5) | 0.00023148 prot_Q9ULC5 [extracellular] + pmet_HMR_2971 [endoplasmic reticulum] => ATP [endoplasmic reticulum] + CoA [endoplasmic reticulum] + mead acid [endoplasmic reticulum] | several | - | ACSL5 | -
(arm) | AMP + heneicosanoyl-CoA + PPi => pmet_HMR_2972 | endoplasmic reticulum | - | ACSL4 or ACSL3 or SLC27A2 or ACSL1 or ACSL5 | -
(No1) | 0.00023148 prot_O60488 [extracellular] + pmet_HMR_2972 [endoplasmic reticulum] => ATP [endoplasmic reticulum] + CoA [endoplasmic reticulum] + henicosanoic acid [endoplasmic reticulum] | several | - | ACSL4 | -
(reversible) (arm) | ATP + CoA + henicosanoic acid => pmet_HMR_2972_REV | endoplasmic reticulum | - | ACSL4 or ACSL3 or SLC27A2 or ACSL1 or ACSL5 | -
(reversible) (No1) | 0.0095785 prot_O60488 [extracellular] + pmet_HMR_2972_REV [endoplasmic reticulum] => AMP [endoplasmic reticulum] + heneicosanoyl-CoA [endoplasmic reticulum] + PPi [endoplasmic reticulum] | several | - | ACSL4 | -
(reversible) (No2) | 0.0095785 prot_O95573 [extracellular] + pmet_HMR_2972_REV [endoplasmic reticulum] => AMP [endoplasmic reticulum] + heneicosanoyl-CoA [endoplasmic reticulum] + PPi [endoplasmic reticulum] | several | - | ACSL3 | -
(reversible) (No3) | 0.0095785 prot_O14975 [extracellular] + pmet_HMR_2972_REV [endoplasmic reticulum] => AMP [endoplasmic reticulum] + heneicosanoyl-CoA [endoplasmic reticulum] + PPi [endoplasmic reticulum] | several | - | SLC27A2 | -
(reversible) (No4) | 0.0095785 prot_P33121 [extracellular] + pmet_HMR_2972_REV [endoplasmic reticulum] => AMP [endoplasmic reticulum] + heneicosanoyl-CoA [endoplasmic reticulum] + PPi [endoplasmic reticulum] | several | - | ACSL1 | -
(reversible) (No5) | 0.0095785 prot_Q9ULC5 [extracellular] + pmet_HMR_2972_REV [endoplasmic reticulum] => AMP [endoplasmic reticulum] + heneicosanoyl-CoA [endoplasmic reticulum] + PPi [endoplasmic reticulum] | several | - | ACSL5 | -
(No2) | 0.00023148 prot_O95573 [extracellular] + pmet_HMR_2972 [endoplasmic reticulum] => ATP [endoplasmic reticulum] + CoA [endoplasmic reticulum] + henicosanoic acid [endoplasmic reticulum] | several | - | ACSL3 | -
(No3) | 0.00023148 prot_O14975 [extracellular] + pmet_HMR_2972 [endoplasmic reticulum] => ATP [endoplasmic reticulum] + CoA [endoplasmic reticulum] + henicosanoic acid [endoplasmic reticulum] | several | - | SLC27A2 | -
(No4) | 0.00023148 prot_P33121 [extracellular] + pmet_HMR_2972 [endoplasmic reticulum] => ATP [endoplasmic reticulum] + CoA [endoplasmic reticulum] + henicosanoic acid [endoplasmic reticulum] | several | - | ACSL1 | -
(No5) | 0.00023148 prot_Q9ULC5 [extracellular] + pmet_HMR_2972 [endoplasmic reticulum] => ATP [endoplasmic reticulum] + CoA [endoplasmic reticulum] + henicosanoic acid [endoplasmic reticulum] | several | - | ACSL5 | -
(arm) | AMP + docosanoyl-CoA + PPi => pmet_HMR_2973 | endoplasmic reticulum | - | ACSL4 or ACSL3 or SLC27A2 or ACSL1 or ACSL5 | -
(No1) | 0.00023148 prot_O60488 [extracellular] + pmet_HMR_2973 [endoplasmic reticulum] => ATP [endoplasmic reticulum] + behenic acid [endoplasmic reticulum] + CoA [endoplasmic reticulum] | several | - | ACSL4 | -
(reversible) (arm) | ATP + behenic acid + CoA => pmet_HMR_2973_REV | endoplasmic reticulum | - | ACSL4 or ACSL3 or SLC27A2 or ACSL1 or ACSL5 | -
(reversible) (No1) | 0.0095785 prot_O60488 [extracellular] + pmet_HMR_2973_REV [endoplasmic reticulum] => AMP [endoplasmic reticulum] + docosanoyl-CoA [endoplasmic reticulum] + PPi [endoplasmic reticulum] | several | - | ACSL4 | -
(reversible) (No2) | 0.0095785 prot_O95573 [extracellular] + pmet_HMR_2973_REV [endoplasmic reticulum] => AMP [endoplasmic reticulum] + docosanoyl-CoA [endoplasmic reticulum] + PPi [endoplasmic reticulum] | several | - | ACSL3 | -
(reversible) (No3) | 0.0095785 prot_O14975 [extracellular] + pmet_HMR_2973_REV [endoplasmic reticulum] => AMP [endoplasmic reticulum] + docosanoyl-CoA [endoplasmic reticulum] + PPi [endoplasmic reticulum] | several | - | SLC27A2 | -
(reversible) (No4) | 0.0095785 prot_P33121 [extracellular] + pmet_HMR_2973_REV [endoplasmic reticulum] => AMP [endoplasmic reticulum] + docosanoyl-CoA [endoplasmic reticulum] + PPi [endoplasmic reticulum] | several | - | ACSL1 | -
(reversible) (No5) | 0.0095785 prot_Q9ULC5 [extracellular] + pmet_HMR_2973_REV [endoplasmic reticulum] => AMP [endoplasmic reticulum] + docosanoyl-CoA [endoplasmic reticulum] + PPi [endoplasmic reticulum] | several | - | ACSL5 | -
(No2) | 0.00023148 prot_O95573 [extracellular] + pmet_HMR_2973 [endoplasmic reticulum] => ATP [endoplasmic reticulum] + behenic acid [endoplasmic reticulum] + CoA [endoplasmic reticulum] | several | - | ACSL3 | -
(No3) | 0.00023148 prot_O14975 [extracellular] + pmet_HMR_2973 [endoplasmic reticulum] => ATP [endoplasmic reticulum] + behenic acid [endoplasmic reticulum] + CoA [endoplasmic reticulum] | several | - | SLC27A2 | -
(No4) | 0.00023148 prot_P33121 [extracellular] + pmet_HMR_2973 [endoplasmic reticulum] => ATP [endoplasmic reticulum] + behenic acid [endoplasmic reticulum] + CoA [endoplasmic reticulum] | several | - | ACSL1 | -
(No5) | 0.00023148 prot_Q9ULC5 [extracellular] + pmet_HMR_2973 [endoplasmic reticulum] => ATP [endoplasmic reticulum] + behenic acid [endoplasmic reticulum] + CoA [endoplasmic reticulum] | several | - | ACSL5 | -
(arm) | (13Z)-docosenoyl-CoA + AMP + PPi => pmet_HMR_2974 | endoplasmic reticulum | - | ACSL4 or ACSL3 or SLC27A2 or ACSL1 or ACSL5 | -
(No1) | 0.00023148 prot_O60488 [extracellular] + pmet_HMR_2974 [endoplasmic reticulum] => ATP [endoplasmic reticulum] + cis-erucic acid [endoplasmic reticulum] + CoA [endoplasmic reticulum] | several | - | ACSL4 | -
(reversible) (arm) | ATP + cis-erucic acid + CoA => pmet_HMR_2974_REV | endoplasmic reticulum | - | ACSL4 or ACSL3 or SLC27A2 or ACSL1 or ACSL5 | -

Subsystem: Fatty acid activation (endoplasmic reticular)